One subsystem of AGORA2 Clostridioides difficile BI1, a genome-scale metabolic model of Clostridioides difficile BI1, version 2.01: 17 reactions and 21 genes.

1. 4-Hydroxybutanoate:NAD+ oxidoreductase, EC 1.1.1.61
   4-Hydroxybutanoate + Nicotinamide adenine dinucleotide <-> proton + Nicotinamide adenine dinucleotide - reduced + Succinic semialdehyde  (cytosol)
   Genes: CDBI1_11295
   MetaNetX MNXR5495

2. succinate-semialdehyde dehydrogenase (NAD), reversible, EC 1.2.1.16, 1.2.1.24
   Water + Nicotinamide adenine dinucleotide + Succinic semialdehyde <-> 2 proton + Nicotinamide adenine dinucleotide - reduced + Succinate  (cytosol)
   MetaNetX MNXR4909

3. succinate-semialdehyde dehydrogenase (NADP), reversible, EC 1.2.1.16
   Water + Nicotinamide adenine dinucleotide phosphate + Succinic semialdehyde <-> 2 proton + Nicotinamide adenine dinucleotide phosphate - reduced + Succinate  (cytosol)
   MetaNetX MNXR4910

4. acetoin dehydrogenase complex, EC 2.3.1.190
   (R)-Acetoin + Coenzyme A + Nicotinamide adenine dinucleotide <-> Acetaldehyde + Acetyl-CoA + proton + Nicotinamide adenine dinucleotide - reduced  (cytosol)
   Genes: CDBI1_00200 and CDBI1_00205 and CDBI1_00210 and CDBI1_00195
   MetaNetX MNXR9077

5. acetyl-CoA: 4-hydroxybutanoate CoA transferase, EC 2.8.3.-
   4-Hydroxybutanoate + Acetyl-CoA <-> 4-Hydroxybutyryl-CoA + Acetate  (cytosol)
   Genes: CDBI1_11300
   MetaNetX MNXR16028

6. 3-hydroxybutyryl-CoA dehydratase, EC 4.2.1.55
   4-Hydroxybutyryl-CoA <-> 3-Butenoyl-CoA + Water  (cytosol)
   Genes: CDBI1_11310
   MetaNetX MNXR9004

7. Vinylacetyl-CoA delta3-delta2-isomerase, EC 5.3.3.3
   3-Butenoyl-CoA <-> crotonoyl-CoA(4-)  (cytosol)
   Genes: CDBI1_11310
   MetaNetX MNXR6253

8. acyl-CoA dehydrogenase (butanoyl-CoA)
   crotonoyl-CoA(4-) + proton + Nicotinamide adenine dinucleotide - reduced -> Butanoyl-CoA + Nicotinamide adenine dinucleotide  (cytosol)
   Genes: CDBI1_01960 or CDBI1_03870 or CDBI1_04765

9. butyrate---acetoacetate CoA-transferase, EC 2.8.3.9
   Acetoacetate + Butanoyl-CoA <-> Acetoacetyl-CoA + Butyrate  (cytosol)
   Genes: CDBI1_13025 or CDBI1_13030
   MetaNetX MNXR8348

10. acetoacetyl-CoA reductase reversible
   Acetoacetyl-CoA + proton + Nicotinamide adenine dinucleotide phosphate - reduced -> (S)-3-hydroxybutanoyl-CoA(4-) + Nicotinamide adenine dinucleotide phosphate  (cytosol)
   Genes: CDBI1_04785

11. (S)-3-Hydroxybutanoyl-coa[c] 3-epimerase, EC 5.1.2.3
   (S)-3-hydroxybutanoyl-CoA(4-) <-> (R)-3-hydroxybutanoyl-CoA(4-)  (cytosol)
   MetaNetX MNXR6494

12. Butyrate kinase, reversible, EC 2.7.2.7
   ATP + Butyrate <-> ADP + Butanoyl phosphate  (cytosol)
   Genes: CDBI1_11505 or CDBI1_00635 or CDBI1_11775
   MetaNetX MNXR6040

13. Phosphate butyryltransferase (EC 2.3.1.19)
   Butanoyl-CoA + hydrogenphosphate <-> Butanoyl phosphate + Coenzyme A  (cytosol)
   Genes: CDBI1_11770 or CDBI1_03415 or CDBI1_00630
   MetaNetX MNXR5821

14. Conversion of crotonoyl-CoA to butyryl-CoA by Bcd-Etf complex
   crotonoyl-CoA(4-) + Oxidized ferredoxin + 2 proton + 2 Nicotinamide adenine dinucleotide - reduced <-> Butanoyl-CoA + Reduced ferredoxin + 2 Nicotinamide adenine dinucleotide  (cytosol)

15. Ferredoxin:NAD oxidoreductase, generating a proton motive force, EC 1.18.1.3
   Reduced ferredoxin [cytosol] + Nicotinamide adenine dinucleotide [cytosol] <-> Oxidized ferredoxin [cytosol] + proton [extracellular space] + Nicotinamide adenine dinucleotide - reduced [cytosol]

16. (R)-3-Hydroxybutanoate:NAD+ oxidoreductase, EC 1.1.1.30
   (R)-3-hydroxybutyrate + Nicotinamide adenine dinucleotide <-> Acetoacetate + proton + Nicotinamide adenine dinucleotide - reduced  (cytosol)
   Genes: CDBI1_13035
   MetaNetX MNXR943

17. Hydroxymethylglutaryl-CoA lyase, EC 4.1.3.4
   Hydroxymethylglutaryl-CoA -> Acetoacetate + Acetyl-CoA  (cytosol)
   Genes: CDBI1_03840
   MetaNetX MNXR2984

Subsystem: Butanoate metabolism